Butanoate metabolism in Acidovorax sp. Leaf84
Subsystem of Acidovorax_sp__Leaf84_SEED_model (roschlec/phdproject), a genome-scale metabolic model of Acidovorax sp. Leaf84. It holds 6 reactions and 22 genes.
The model file names no subsystems; reactions are grouped by the subsystem or pathway that their identifiers have in BiGG, VMH, KEGG or MetaCyc, so a group may be only a fragment of its pathway.

1. 3 R 3 Hydroxybutanoyloxy butanoate hydroxybutanoylhydrolase, EC 3.1.1.22
   H2O + (R)-3-((R)-3-Hydroxybutanoyloxy)butanoate ⇌ H+ + 2 (R)-3-Hydroxybutanoate  (cytosol_0)
   Genes: fig|1736240.5.peg.3667

2. Butanoyl-CoA:acetate CoA-transferase, EC 2.8.3.8
   Acetate + Butyryl-CoA ⇌ Acetyl-CoA + Butyrate  (cytosol_0)
   Genes: unknown gene and (fig|1736240.5.peg.82 or fig|1736240.5.peg.168)

3. Acetoin racemase, EC 5.1.2.4
   ACTN ⇌ (S)-Acetoin  (cytosol_0)
   Genes: fig|1736240.5.peg.4092

4. rxn02527, EC 1.1.1.-
   NADH + H+ + Butanal ⇌ NAD + n-Butanol  (cytosol_0)
   Genes: unknown gene and fig|1736240.5.peg.1746

5. Malate NAD plus oxidoreductase decarboxylating, EC 1.1.1.83
   NAD + D-Malate → NADH + CO2 + Pyruvate  (cytosol_0)
   Genes: (fig|1736240.5.peg.2799 or fig|1736240.5.peg.4598) and (fig|1736240.5.peg.4598 or fig|1736240.5.peg.2799)

6. Acetoacetate:CoA ligase (AMP-forming), EC 6.2.1.16
   ATP + CoA + Acetoacetate → PPi + AMP + H+ + Acetoacetyl-CoA  (cytosol_0)
   Genes: (fig|1736240.5.peg.1896 or fig|1736240.5.peg.255) or ((fig|1736240.5.peg.2657 or fig|1736240.5.peg.253 or fig|1736240.5.peg.213 or fig|1736240.5.peg.1781 or fig|1736240.5.peg.3088 or fig|1736240.5.peg.1674 or fig|1736240.5.peg.1510 or fig|1736240.5.peg.1896 or fig|1736240.5.peg.80 or fig|1736240.5.peg.1174 or fig|1736240.5.peg.762 or fig|1736240.5.peg.5016 or fig|1736240.5.peg.76) and fig|1736240.5.peg.3575)